Clostridium beijerinckii NCIMB 8052 (jmcamza/biotech-strains-gems): Alanine and Aspartate Metabolism
Organism: Clostridium beijerinckii NCIMB 8052
9 reactions and 11 genes.
The model file names no subsystems; reactions are grouped by the subsystem or pathway that their identifiers have in BiGG, VMH, KEGG or MetaCyc, so a group may be only a fragment of its pathway.

1. Alanine racemase (ALAR), EC 5.1.1.1
   L-Alanine <-> D-Alanine  (cytosol)
   Genes: alr

2. L-alanine transaminase (ALATA_L), EC 2.6.1.2
   2-Oxoglutarate + L-Alanine <-> L-Glutamate + Pyruvate  (cytosol)
   Genes: KDJ94_RS21760

3. Aspartate transaminase (ASPTA), EC 2.6.1.1
   2-Oxoglutarate + L-Aspartate <-> L-Glutamate + Oxaloacetate  (cytosol)
   Genes: pdxR or KDJ94_RS22620 or WP_038457951.1

4. E L-alanine-alpha-keto acid aminotransferase (ASPTA6), EC 2.6.1.12
   L-Alanine + Oxaloacetate <-> L-Aspartate + Pyruvate  (cytosol)
   Genes: KDJ94_RS04180

5. Asparagine synthase (glutamine-hydrolysing) (ASNS1), EC 6.3.5.4
   L-Aspartate + ATP + L-Glutamine + H2O -> AMP + L-Asparagine + L-Glutamate + H+ + Diphosphate  (cytosol)
   Genes: asnB

6. L-asparaginase (ASNN), EC 3.5.1.38
   L-Asparagine + H2O -> L-Aspartate + Ammonium  (cytosol)
   Genes: KDJ94_RS12690

7. L-aspartase (ASPT), EC 4.3.1.1
   L-Aspartate -> Fumarate + Ammonium  (cytosol)
   Genes: KDJ94_RS16955 or KDJ94_RS17085

8. Aspartate semialdehyde dehydrogenase  irreversible (ASADi), EC 1.2.1.11
   4-Phospho-L-aspartate + H+ + NADPH -> L-Aspartate 4-semialdehyde + NADP+ + Phosphate  (cytosol)
   Genes: asd

9. L-asparaginase (ASNNpp), EC 3.5.1.38
   L-Asparagine + H2O -> L-Aspartate + Ammonium  (periplasm)
   Genes: KDJ94_RS12690

Genes: alr, KDJ94_RS21760, asd, KDJ94_RS12690, asnB, KDJ94_RS16955, KDJ94_RS17085, pdxR, KDJ94_RS22620, WP_038457951.1, KDJ94_RS04180